2702.99 (emmamglass/bacterialvaginosis_interactions): Phenylalanine, tyrosine and tryptophan biosynthesis
Organism: Gardnerella vaginalis
14 reactions and 14 genes.
The model file names no subsystems; reactions are grouped by the subsystem or pathway that their identifiers have in BiGG, VMH, KEGG or MetaCyc, so a group may be only a fragment of its pathway.
The model names genes by KEGG entries, such as exm:U719_06275. These are probably homologs, not this organism's own genes.

- Pretyrosine + H+ => H2O + CO2 + L-Phenylalanine in the cytosol. L-Arogenate hydro-lyase (decarboxylating) (EC 4.2.1.51, 4.2.1.91), encoded by exm:U719_06275 or gvg:HMPREF0421_21122 or vbr:A6E01_16510 or bbay:A4V04_08065 or vow:A9237_17550.
- Shikimate + ATP <=> ADP + H+ + 3-phosphoshikimate in the cytosol. ATP:shikimate 3-phosphotransferase (EC 2.7.1.71), encoded by gvg:HMPREF0421_21086.
- 3-phosphoshikimate + Phosphoenolpyruvate => 5-O--1-Carboxyvinyl-3-phosphoshikimate + Phosphate in the cytosol. 3-Phosphoshikimate 1-Carboxyvinyltransferase (EC 2.5.1.19), encoded by gvh:HMPREF9231_0977.
- 5-O--1-Carboxyvinyl-3-phosphoshikimate => Phosphate + Chorismate in the cytosol. Chorismate Synthase (EC 4.2.3.5), encoded by gvh:HMPREF9231_0449.
- Chorismate => Prephenate in the cytosol. Chorismate Mutase (EC 5.4.99.5), encoded by gvh:HMPREF9231_1339 or gvg:HMPREF0421_21122.
- Prephenate + NAD => NADH + CO2 + p-hydroxyphenylpyruvate in the cytosol. Prephenate Dehydrogenase (EC 1.3.1.12), encoded by gvh:HMPREF9231_0416.
- H+ + Prephenate => H2O + CO2 + Phenylpyruvate in the cytosol. Prephenate Dehydratase (EC 4.2.1.51, 4.2.1.91), encoded by exm:U719_06275 or gvg:HMPREF0421_21122 or vbr:A6E01_16510 or bbay:A4V04_08065 or vow:A9237_17550.
- H2O + Phosphoenolpyruvate + D-Erythrose4-phosphate => Phosphate + DAHP in the cytosol. Dahpsyn-Rxn.N (EC 2.5.1.54, 4.1.2.15), encoded by gvg:HMPREF0421_20347.
- DAHP => Phosphate + 5-Dehydroquinate in the cytosol. 3-Dehydroquinate-Synthase-Rxn.D (EC 4.2.3.4), encoded by gvg:HMPREF0421_21086.
- 5-Dehydroquinate <=> 3-Dehydroshikimate + H2O in the cytosol. 3-DEHYDROQUINATE-DEHYDRATASE-RXN (EC 4.2.1.10), encoded by gvh:HMPREF9231_0451.
- NADP + Shikimate <=> NADPH + H+ + 3-Dehydroshikimate in the cytosol. Shikimate 5-Dehydrogenase (EC 1.1.1.25, 1.1.1.282), encoded by gvg:HMPREF0421_20764.
- Anthranilate + PRPP => N-5-phosphoribosyl-anthranilate + PPi + H+ in the cytosol. ANPRT (EC 2.4.2.18), encoded by daa:AKL17_1428.
- N-5-phosphoribosyl-anthranilate <=> 1-(2-carboxyphenylamino)-1-deoxyribulose 5-phosphate in the cytosol. N-(5-Phospho-beta-D-ribosyl)anthranilate ketol-isomerase (EC 5.3.1.24), no gene assigned.
- 1-(2-carboxyphenylamino)-1-deoxyribulose 5-phosphate + H+ => Indoleglycerol phosphate + H2O + CO2 in the cytosol. 1-(2-Carboxyphenylamino)-1-Deoxy-D-Ribulose-5-Phosphate Carboxy-Lyase(Cyclizing) (EC 4.1.1.48), no gene assigned.